Glyoxylate and dicarboxylate metabolism in an organism or community that the file does not name
Subsystem of Annotated_Hydrocow_Kbase (AzizBenA/iABA974_SoF1_GEM), a genome-scale metabolic model of an organism or community that the file does not name. It holds 19 reactions and 29 genes.
The model file names no subsystems; reactions are grouped by the subsystem or pathway that their identifiers have in BiGG, VMH, KEGG or MetaCyc, so a group may be only a fragment of its pathway.

1. (3R)-3-Hydroxybutanoyl-CoA hydro-lyase, EC 4.2.1.55
   (R)-3-Hydroxybutanoyl-CoA <=> H2O + Crotonyl-CoA  (cytosol)
   Genes: Annotated_genome.CDS.1970

2. (R)-Glycerate:NAD+ oxidoreductase, EC 1.1.1.60
   NAD + Glycerate <=> NADH + H+ + Tartronate semialdehyde  (cytosol)
   Genes: Annotated_genome.CDS.4468

3. hydroxypyruvate aldose-ketose-isomerase, EC 5.3.1.22
   Hydroxypyruvate <=> Tartronate semialdehyde  (cytosol)
   Genes: Annotated_genome.CDS.4467

4. (R)-Glycerate:NADP+ oxidoreductase, EC 1.1.1.60
   NADP + Glycerate <=> NADPH + H+ + Tartronate semialdehyde  (cytosol)
   Genes: Annotated_genome.CDS.4468

5. (R)-3-Hydroxybutanoyl-CoA:NADP+ oxidoreductase, EC 1.1.1.36
   NADP + (R)-3-Hydroxybutanoyl-CoA <=> NADPH + H+ + Acetoacetyl-CoA  (cytosol)
   Genes: Annotated_genome.CDS.4141

6. hydrogen-peroxide:hydrogen-peroxide oxidoreductase, EC 1.11.1.21, 1.11.1.6
   2 H2O + O2 => 2 H2O2  (cytosol)
   Genes: Annotated_genome.CDS.4486

7. oxalyl-CoA carboxy-lyase (formyl-CoA-forming), EC 4.1.1.8
   H+ + Oxalyl-CoA => CO2 + Formyl-CoA  (cytosol)
   Genes: Annotated_genome.CDS.4180

8. 4-hydroxy-2-oxoglutarate glyoxylate-lyase (pyruvate-forming), EC 4.1.3.16, 4.1.3.42
   4-Hydroxy-2-oxoglutarate <=> Pyruvate + Glyoxalate  (cytosol)
   Genes: Annotated_genome.CDS.2263

9. Glycolate:NADP+ oxidoreductase, EC 1.1.1.26, 1.1.1.79
   NADPH + Glyoxalate + H+ => NADP + Glycolate  (cytosol)
   Genes: Annotated_genome.CDS.1993 or Annotated_genome.CDS.1993

10. Glycolate:oxygen 2-oxidoreductase, EC 1.1.3.15
   O2 + Glycolate => H2O2 + Glyoxalate  (cytosol)
   Genes: Annotated_genome.CDS.840

11. Glycolate:NAD+ oxidoreductase, EC 1.1.1.26, 1.1.1.29, 1.1.99.14
   NADH + Glyoxalate + H+ => NAD + Glycolate  (cytosol)
   Genes: Annotated_genome.CDS.1993

12. aldehyde dehydrogenase (glyoxylate, NAD)
   H2O + NAD + Glyoxalate <=> NADH + 2 H+ + Oxalate  (cytosol)
   Genes: Annotated_genome.CDS.3426 and Annotated_genome.CDS.2113 and Annotated_genome.CDS.3441 and Annotated_genome.CDS.471 and Annotated_genome.CDS.4291 and Annotated_genome.CDS.3579 and Annotated_genome.CDS.2035 and Annotated_genome.CDS.1799

13. glyoxylate carboxy-lyase (dimerizing; tartronate-semialdehyde-forming), EC 4.1.1.47
   2 Glyoxalate + H+ => CO2 + Tartronate semialdehyde  (cytosol)
   Genes: Annotated_genome.CDS.4466

14. L-erythro-3-Methylmalyl-CoA glyoxylate-lyase (propanoyl-CoA-forming), EC 4.1.3.24
   Glyoxalate + H+ + Propionyl-CoA <=> L-erythro-3-Methylmalyl-CoA  (cytosol)
   Genes: (Annotated_genome.CDS.3123 and Annotated_genome.CDS.3434) or Annotated_genome.CDS.3123

15. (3S)-3-carboxy-3-hydroxypropanoyl-CoA glyoxylate-lyase (acetyl-CoA-forming), EC 4.1.3.24
   Malyl-CoA <=> Acetyl-CoA + Glyoxalate  (cytosol)
   Genes: Annotated_genome.CDS.3123 and Annotated_genome.CDS.3434

16. 10-Formyltetrahydrofolate amidohydrolase, EC 3.5.1.10
   H2O + 10-Formyltetrahydrofolate => Formate + H+ + Tetrahydrofolate  (cytosol)
   Genes: Annotated_genome.CDS.1735

17. Formate:NAD+ oxidoreductase, EC 1.2.1.2, 1.17.1.9
   NAD + Formate => NADH + CO2  (cytosol)
   Genes: Annotated_genome.CDS.2237 and Annotated_genome.CDS.2236 and Annotated_genome.CDS.2234 and Annotated_genome.CDS.2238

18. L-Glutamate:ferredoxin oxidoreductase (transaminating), EC 1.4.7.1
   2 L-Glutamate + 2 Oxidizedferredoxin <=> 2-Oxoglutarate + L-Glutamine + 2 H+ + 2 Reducedferredoxin  (cytosol)
   Genes: Annotated_genome.CDS.302

19. 2-Phosphoglycolate phosphohydrolase, EC 3.1.3.18
   H2O + 2-Phosphoglycolate => Phosphate + Glycolate  (cytosol)
   Genes: (Annotated_genome.CDS.2018 and Annotated_genome.CDS.1525) or Annotated_genome.CDS.2871